One subsystem of filtered-Reactions.tbl (DriesClose/Validation-PaRMMoSaHN), a genome-scale metabolic model of an organism or community that the file does not name: 5 reactions and 1 gene.

1. Raffinose fructohydrolase, EC 3.2.1.26
   H2O + Melitose → D-Fructose + Melibiose  (cytosol)
   Genes: MAHDIM_03940

2. Stachyose fructohydrolase, EC 3.2.1.26
   H2O + Stachyose → D-Fructose + Manninotriose  (cytosol)
   Genes: MAHDIM_03940

3. Sucrose 6-phosphate fructohydrolase, EC 3.2.1.26
   H2O + 6-Phosphosucrose → D-glucose-6-phosphate + D-Fructose  (cytosol)
   Genes: MAHDIM_03940

4. sucrose alpha-glucohydrolase, EC 3.2.1.26, 3.2.1.48
   H2O + Sucrose → ALPHA-D-GLUCOSE + FRUCTOSE  (cytosol)
   Genes: MAHDIM_03940

5. R06102, EC 3.2.1.26
   H2O + 6-Phosphosucrose → FRUCTOSE + 6-O-phosphonato-alpha-D-glucopyranose  (cytosol)
   Genes: MAHDIM_03940

Subsystem: inulin degradation